Transport, Inner Membrane in an organism or community that the file does not name (part 1 of 2)
Subsystem of E. coli iJR904 (bioasp/meneco-pp), a genome-scale metabolic model of an organism or community that the file does not name. It holds 292 reactions.
The model file names no subsystems; reactions are grouped by the subsystem or pathway that their identifiers have in BiGG, VMH, KEGG or MetaCyc, so a group may be only a fragment of its pathway.

reaction | equation | compartment | EC | gene rule | PMID
12DGR120tipp: 1,2 diacylglycerol transport via flipping (periplasm to cytoplasm, n-C12:0) | 1,2-Diacyl-sn-glycerol (didodecanoyl, n-C12:0) [periplasm] → 1,2-Diacyl-sn-glycerol (didodecanoyl, n-C12:0) [cytosol] | several | - | - | -
12DGR140tipp: 1,2 diacylglycerol transport via flipping (periplasm to cytoplasm, n-C14:0) | 1,2-Diacyl-sn-glycerol (ditetradecanoyl, n-C14:0) [periplasm] → 1,2-Diacyl-sn-glycerol (ditetradecanoyl, n-C14:0) [cytosol] | several | - | - | -
12DGR141tipp: 1,2 diacylglycerol transport via flipping (periplasm to cytoplasm, n-C14:1) | 1,2-Diacyl-sn-glycerol (ditetradec-7-enoyl, n-C14:1) [periplasm] → 1,2-Diacyl-sn-glycerol (ditetradec-7-enoyl, n-C14:1) [cytosol] | several | - | - | -
12DGR160tipp: 1,2 diacylglycerol transport via flipping (periplasm to cytoplasm, n-C16:0) | 1,2-Diacyl-sn-glycerol (dihexadecanoyl, n-C16:0) [periplasm] → 1,2-Diacyl-sn-glycerol (dihexadecanoyl, n-C16:0) [cytosol] | several | - | - | -
12DGR161tipp: 1,2 diacylglycerol transport via flipping (periplasm to cytoplasm, n-C16:1) | 1,2-Diacyl-sn-glycerol (dihexadec-9-enoyl, n-C16:1) [periplasm] → 1,2-Diacyl-sn-glycerol (dihexadec-9-enoyl, n-C16:1) [cytosol] | several | - | - | -
12DGR181tipp: 1,2 diacylglycerol transport via flipping (periplasm to cytoplasm, n-C18:1) | 1,2-Diacyl-sn-glycerol (dioctadec-11-enoyl, n-C18:1) [periplasm] → 1,2-Diacyl-sn-glycerol (dioctadec-11-enoyl, n-C18:1) [cytosol] | several | - | - | -
12PPDRtpp: (R)-Propane-1,2-diol facilitated transport (periplasm) | (R)-Propane-1,2-diol [periplasm] ⇌ (R)-Propane-1,2-diol [cytosol] | several | - | - | -
12PPDStpp: (S)-Propane-1,2-diol facilitated transport (periplasm) | (S)-Propane-1,2-diol [periplasm] ⇌ (S)-Propane-1,2-diol [cytosol] | several | - | - | -
14GLUCANabcpp: 1,4-alpha-D-glucan transport via ABC system (periplasm) | ATP C10H12N5O13P3 [cytosol] + H2O [cytosol] + 1,4-alpha-D-glucan [periplasm] → ADP C10H12N5O10P2 [cytosol] + H+ [cytosol] + Phosphate [cytosol] + 1,4-alpha-D-glucan [cytosol] | several | - | - | -
23DAPPAt2pp: 2,3-diaminopropionate transport in via proton symport | 2,3-diaminopropionate [periplasm] + H+ [periplasm] → H+ [cytosol] + 2,3-diaminopropionate [cytosol] | several | - | - | -
2AGPA120tipp: 2-Acyl-sn-glycero-3-phosphatidate (n-C12:0) transporter via facilitated diffusion (periplasm) | 2-dodecanoyl-sn-glycerol 3-phosphate [periplasm] → 2-dodecanoyl-sn-glycerol 3-phosphate [cytosol] | several | - | - | -
2AGPA140tipp: 2-Acyl-sn-glycero-3-phosphatidate (n-C14:0) transporter via facilitated diffusion (periplasm) | 2-tetradecanoyl-sn-glycerol 3-phosphate [periplasm] → 2-tetradecanoyl-sn-glycerol 3-phosphate [cytosol] | several | - | - | -
2AGPA141tipp: 2-Acyl-sn-glycero-3-phosphatidate (n-C14:1) transporter via facilitated diffusion (periplasm) | 2-tetradec-7-enoyl-sn-glycerol 3-phosphate [periplasm] → 2-tetradec-7-enoyl-sn-glycerol 3-phosphate [cytosol] | several | - | - | -
2AGPA160tipp: 2-Acyl-sn-glycero-3-phosphatidate (n-C16:0) transporter via facilitated diffusion (periplasm) | 2-hexadecanoyl-sn-glycerol 3-phosphate [periplasm] → 2-hexadecanoyl-sn-glycerol 3-phosphate [cytosol] | several | - | - | -
2AGPA161tipp: 2-Acyl-sn-glycero-3-phosphatidate (n-C16:1) transporter via facilitated diffusion (periplasm) | 2-hexadec-9-enoyl-sn-glycerol 3-phosphate [periplasm] → 2-hexadec-9-enoyl-sn-glycerol 3-phosphate [cytosol] | several | - | - | -
2AGPA180tipp: 2-Acyl-sn-glycero-3-phosphatidate (n-C18:0) transporter via facilitated diffusion (periplasm) | 2-octadecanoyl-sn-glycerol 3-phosphate [periplasm] → 2-octadecanoyl-sn-glycerol 3-phosphate [cytosol] | several | - | - | -
2AGPA181tipp: 2-Acyl-sn-glycero-3-phosphatidate (n-C18:1) transporter via facilitated diffusion (periplasm) | 2-octadec-11-enoyl-sn-glycerol 3-phosphate [periplasm] → 2-octadec-11-enoyl-sn-glycerol 3-phosphate [cytosol] | several | - | - | -
2AGPE120tipp: 2-Acyl-sn-glycero-3-phosphoethanolamine (n-C12:0) transporter via facilitated diffusion (periplasm) | 2-Acyl-sn-glycero-3-phosphoethanolamine (n-C12:0) [periplasm] → 2-Acyl-sn-glycero-3-phosphoethanolamine (n-C12:0) [cytosol] | several | - | - | -
2AGPE140tipp: 2-Acyl-sn-glycero-3-phosphoethanolamine (n-C14:0) transporter via facilitated diffusion (periplasm) | 2-Acyl-sn-glycero-3-phosphoethanolamine (n-C14:0) [periplasm] → 2-Acyl-sn-glycero-3-phosphoethanolamine (n-C14:0) [cytosol] | several | - | - | -
2AGPE141tipp: 2-Acyl-sn-glycero-3-phosphoethanolamine (n-C14:1) transporter via facilitated diffusion (periplasm) | 2-Acyl-sn-glycero-3-phosphoethanolamine (n-C14:1) [periplasm] → 2-Acyl-sn-glycero-3-phosphoethanolamine (n-C14:1) [cytosol] | several | - | - | -
2AGPE160tipp: 2-Acyl-sn-glycero-3-phosphoethanolamine (n-C16:0) transporter via facilitated diffusion (periplasm) | 2-Acyl-sn-glycero-3-phosphoethanolamine (n-C16:0) [periplasm] → 2-Acyl-sn-glycero-3-phosphoethanolamine (n-C16:0) [cytosol] | several | - | - | -
2AGPE161tipp: 2-Acyl-sn-glycero-3-phosphoethanolamine (n-C16:1) transporter via facilitated diffusion (periplasm) | 2-Acyl-sn-glycero-3-phosphoethanolamine (n-C16:1) [periplasm] → 2-Acyl-sn-glycero-3-phosphoethanolamine (n-C16:1) [cytosol] | several | - | - | -
2AGPE180tipp: 2-Acyl-sn-glycero-3-phosphoethanolamine (n-C18:0) transporter via facilitated diffusion (periplasm) | 2-Acyl-sn-glycero-3-phosphoethanolamine (n-C18:0) [periplasm] → 2-Acyl-sn-glycero-3-phosphoethanolamine (n-C18:0) [cytosol] | several | - | - | -
2AGPE181tipp: 2-Acyl-sn-glycero-3-phosphoethanolamine (n-C18:1) transporter via facilitated diffusion (periplasm) | 2-Acyl-sn-glycero-3-phosphoethanolamine (n-C18:1) [periplasm] → 2-Acyl-sn-glycero-3-phosphoethanolamine (n-C18:1) [cytosol] | several | - | - | -
2AGPG120tipp: 2-Acyl-sn-glycero-3-phosphoglycerol (n-C12:0) transporter via facilitated diffusion (periplasm) | 2-Acyl-sn-glycero-3-phosphoglycerol (n-C12:0) [periplasm] → 2-Acyl-sn-glycero-3-phosphoglycerol (n-C12:0) [cytosol] | several | - | - | -
2AGPG140tipp: 2-Acyl-sn-glycero-3-phosphoglycerol (n-C14:0) transporter via facilitated diffusion (periplasm) | 2-Acyl-sn-glycero-3-phosphoglycerol (n-C14:0) [periplasm] → 2-Acyl-sn-glycero-3-phosphoglycerol (n-C14:0) [cytosol] | several | - | - | -
2AGPG141tipp: 2-Acyl-sn-glycero-3-phosphoglycerol (n-C14:1) transporter via facilitated diffusion (periplasm) | 2-Acyl-sn-glycero-3-phosphoglycerol (n-C14:1) [periplasm] → 2-Acyl-sn-glycero-3-phosphoglycerol (n-C14:1) [cytosol] | several | - | - | -
2AGPG160tipp: 2-Acyl-sn-glycero-3-phosphoglycerol (n-C16:0) transporter via facilitated diffusion (periplasm) | 2-Acyl-sn-glycero-3-phosphoglycerol (n-C16:0) [periplasm] → 2-Acyl-sn-glycero-3-phosphoglycerol (n-C16:0) [cytosol] | several | - | - | -
2AGPG161tipp: 2-Acyl-sn-glycero-3-phosphoglycerol (n-C16:1) transporter via facilitated diffusion (periplasm) | 2-Acyl-sn-glycero-3-phosphoglycerol (n-C16:1) [periplasm] → 2-Acyl-sn-glycero-3-phosphoglycerol (n-C16:1) [cytosol] | several | - | - | -
2AGPG180tipp: 2-Acyl-sn-glycero-3-phosphoglycerol (n-C18:0) transporter via facilitated diffusion (periplasm) | 2-Acyl-sn-glycero-3-phosphoglycerol (n-C18:0) [periplasm] → 2-Acyl-sn-glycero-3-phosphoglycerol (n-C18:0) [cytosol] | several | - | - | -
3HPPtpp: 3-hydroxypropionate transport via proton symport (periplasm) | 3-Hydroxypropanoate [cytosol] + H+ [cytosol] → 3-Hydroxypropanoate [periplasm] + H+ [periplasm] | several | - | - | -
5DGLCNt2rpp: 5-Dehydro-D-gluconate transport via proton symport, reversible (periplasm) | 5-Dehydro-D-gluconate [periplasm] + H+ [periplasm] ⇌ 5-Dehydro-D-gluconate [cytosol] + H+ [cytosol] | several | - | - | -
5MTRtpp: 5-Methylthio-D-ribose transport via proton symport (periplasm) | 5-Methylthio-D-ribose [cytosol] + H+ [cytosol] → 5-Methylthio-D-ribose [periplasm] + H+ [periplasm] | several | - | - | -
ACACt2pp: Acetoacetate transport via proton symport  (periplasm) | Acetoacetate [periplasm] + H+ [periplasm] ⇌ H+ [cytosol] + Acetoacetate [cytosol] | several | - | - | -
ACALDtpp: Acetaldehyde reversible transport (periplasm) | Acetaldehyde [periplasm] ⇌ Acetaldehyde [cytosol] | several | - | - | -
ACGAptspp: N-Acetyl-D-glucosamine transport via PEP:Pyr PTS  (periplasm) | Phosphoenolpyruvate [cytosol] + N-Acetyl-D-glucosamine [periplasm] → Pyruvate [cytosol] + N-Acetyl-D-glucosamine 6-phosphate [cytosol] | several | - | - | -
PYRt2rpp: Pyruvate reversible transport via proton symport (periplasm) | H+ [periplasm] + Pyruvate [periplasm] ⇌ Pyruvate [cytosol] + H+ [cytosol] | several | - | - | -
ACMANAptspp: N-acetyl-D-mannosamine transport via PTS  (periplasm) | Phosphoenolpyruvate [cytosol] + N-Acetyl-D-mannosamine [periplasm] → Pyruvate [cytosol] + N-Acetyl-D-mannosamine 6-phosphate [cytosol] | several | - | - | -
ACMUMptspp: N-acetylmuramate transport via PEP:Pyr PTS (periplasm) | Phosphoenolpyruvate [cytosol] + N-Acetylmuramate [periplasm] → Pyruvate [cytosol] + N-acetylmuramate 6-phosphate [cytosol] | several | - | - | -
ACNAMt2pp: N-acetylneuraminate proton symport (periplasm) | N-Acetylneuraminate [periplasm] + H+ [periplasm] → H+ [cytosol] + N-Acetylneuraminate [cytosol] | several | - | - | -
ACSERtpp: O-Acetyl-L-serine export via facilitated transport | O-Acetyl-L-serine [cytosol] → O-Acetyl-L-serine [periplasm] | several | - | - | -
ACt2rpp: Acetate reversible transport via proton symport (periplasm) | Acetate [periplasm] + H+ [periplasm] ⇌ Acetate [cytosol] + H+ [cytosol] | several | - | - | -
ADEt2rpp: Adenine transport via proton symport (reversible) (periplasm) | Adenine [periplasm] + H+ [periplasm] ⇌ H+ [cytosol] + Adenine [cytosol] | several | - | - | -
ADNt2pp: Adenosine transport in via proton symport (periplasm) | Adenosine [periplasm] + H+ [periplasm] → H+ [cytosol] + Adenosine [cytosol] | several | - | - | -
ADOCBLabcpp: Adenosylcobalamin transport via ABC system (periplasm) | ATP C10H12N5O13P3 [cytosol] + H2O [cytosol] + Adenosylcobalamin [periplasm] → ADP C10H12N5O10P2 [cytosol] + H+ [cytosol] + Adenosylcobalamin [cytosol] + Phosphate [cytosol] | several | - | - | -
AKGt2rpp: 2-oxoglutarate reversible transport via symport (periplasm) | 2-Oxoglutarate [periplasm] + H+ [periplasm] ⇌ H+ [cytosol] + 2-Oxoglutarate [cytosol] | several | - | - | -
ALAALAabcpp: D-alanyl-D-alanine (DalaDala) transport via ABC system (periplasm) | ATP C10H12N5O13P3 [cytosol] + H2O [cytosol] + D-Alanyl-D-alanine [periplasm] → ADP C10H12N5O10P2 [cytosol] + H+ [cytosol] + D-Alanyl-D-alanine [cytosol] + Phosphate [cytosol] | several | - | - | -
ALAabcpp: L-alanine transport via ABC system (periplasm) | ATP C10H12N5O13P3 [cytosol] + H2O [cytosol] + ala-L [periplasm] → ADP C10H12N5O10P2 [cytosol] + H+ [cytosol] + ala-L [cytosol] + Phosphate [cytosol] | several | - | - | -
ALAt2pp: L-alanine transport in via proton symport (periplasm) | ala-L [periplasm] + H+ [periplasm] → H+ [cytosol] + ala-L [cytosol] | several | - | - | -
ALAt4pp: L-alanine transport in via sodium symport (periplasm) | ala-L [periplasm] + Sodium [periplasm] → ala-L [cytosol] + Sodium [cytosol] | several | - | - | -
ALLTNt2rpp: Allantoin transport in via proton symport (periplasm) | Allantoin [periplasm] + H+ [periplasm] ⇌ H+ [cytosol] + Allantoin [cytosol] | several | - | - | -
ALLabcpp: D-allose transport via ABC system (periplasm) | ATP C10H12N5O13P3 [cytosol] + H2O [cytosol] + all-D [periplasm] → ADP C10H12N5O10P2 [cytosol] + H+ [cytosol] + all-D [cytosol] + Phosphate [cytosol] | several | - | - | -
ARBTNabcpp: Aerobactin transport via ABC system (periplasm) | ATP C10H12N5O13P3 [cytosol] + H2O [cytosol] + arbtn-fe3 [periplasm] → ADP C10H12N5O10P2 [cytosol] + H+ [cytosol] + arbtn-fe3 [cytosol] + Phosphate [cytosol] | several | - | - | -
ARBTptspp: Arbutin transport via PEP:Pyr PTS (periplasm) | Phosphoenolpyruvate [cytosol] + Arbutin C12H16O7 [periplasm] → Pyruvate [cytosol] + Arbutin 6-phosphate [cytosol] | several | - | - | -
ASNabcpp: L-asparagine transport via ABC system (periplasm) | ATP C10H12N5O13P3 [cytosol] + H2O [cytosol] + asn-L [periplasm] → ADP C10H12N5O10P2 [cytosol] + H+ [cytosol] + Phosphate [cytosol] + asn-L [cytosol] | several | - | - | -
ASNt2rpp: L-asparagine reversible transport via proton symport (periplasm) | asn-L [periplasm] + H+ [periplasm] ⇌ H+ [cytosol] + asn-L [cytosol] | several | - | - | -
ASO3t8pp: Arsenite efflux via ATP hydrolysis (periplasm) | Arsenite [cytosol] + ATP C10H12N5O13P3 [cytosol] + H2O [cytosol] → ADP C10H12N5O10P2 [cytosol] + H+ [cytosol] + Arsenite [periplasm] + Phosphate [cytosol] | several | 3.6.3.16 | - | -
ASPabcpp: L-aspartate transport via ABC system (periplasm) | ATP C10H12N5O13P3 [cytosol] + H2O [cytosol] + asp-L [periplasm] → ADP C10H12N5O10P2 [cytosol] + H+ [cytosol] + asp-L [cytosol] + Phosphate [cytosol] | several | 3.6.3.21 | - | -
SUCASPtpp: Succinate:aspartate antiporter (periplasm) | Succinate [cytosol] + asp-L [periplasm] ⇌ asp-L [cytosol] + Succinate [periplasm] | several | - | - | -
SUCCt2_2pp: Succinate transport via proton symport (2 H) (periplasm) | 2 H+ [periplasm] + Succinate [periplasm] → Succinate [cytosol] + 2 H+ [cytosol] | several | - | - | -
CITt7pp: Citrate transport via succinate antiport (periplasm) | Succinate [cytosol] + Citrate [periplasm] → Succinate [periplasm] + Citrate [cytosol] | several | - | - | -
CITt3pp: Citrate transport out via proton antiport (periplasm) | Citrate [cytosol] + H+ [periplasm] → Citrate [periplasm] + H+ [cytosol] | several | - | - | -
SUCCt2_3pp: Succintate transport via proton symport (3 H) (periplasm) | 3 H+ [periplasm] + Succinate [periplasm] → Succinate [cytosol] + 3 H+ [cytosol] | several | - | - | -
SUCCt3pp: Succinate transport out via proton antiport (periplasm) | Succinate [cytosol] + H+ [periplasm] → H+ [cytosol] + Succinate [periplasm] | several | - | - | -
SUCFUMtpp: Succinate:fumarate antiporter (periplasm) | Succinate [cytosol] + Fumarate [periplasm] ⇌ Succinate [periplasm] + Fumarate [cytosol] | several | - | - | -
SUCMALtpp: Succinate:malate antiporter (periplasm) | Succinate [cytosol] + mal-L [periplasm] ⇌ Succinate [periplasm] + mal-L [cytosol] | several | - | - | -
MALt3pp: L-malate transport out via proton antiport (periplasm) | mal-L [cytosol] + H+ [periplasm] → H+ [cytosol] + mal-L [periplasm] | several | - | - | -
MALt2_2pp: Malate transport via proton symport (2 H) (periplasm) | 2 H+ [periplasm] + mal-L [periplasm] → 2 H+ [cytosol] + mal-L [cytosol] | several | - | - | -
MALt2_3pp: Malate transport via proton symport (3 H) (periplasm) | 3 H+ [periplasm] + mal-L [periplasm] → 3 H+ [cytosol] + mal-L [cytosol] | several | - | - | -
SUCTARTtpp: Succinate:D-tartrate antiporter (periplasm) | Succinate [cytosol] + tartr-D [periplasm] ⇌ tartr-D [cytosol] + Succinate [periplasm] | several | - | - | -
TARTRt7pp: Tartrate/succinate antiporter (periplasm) | Succinate [cytosol] + tartr-L [periplasm] ⇌ tartr-L [cytosol] + Succinate [periplasm] | several | - | - | -
ASPt2_2pp: Aspartate transport via proton symport (2 H) (periplasm) | asp-L [periplasm] + 2 H+ [periplasm] → 2 H+ [cytosol] + asp-L [cytosol] | several | - | - | -
ASPt2_3pp: L-asparate transport via proton symport (3 H) (periplasm) | asp-L [periplasm] + 3 H+ [periplasm] → 3 H+ [cytosol] + asp-L [cytosol] | several | - | - | -
ASPt2pp: L-aspartate transport in via proton symport (periplasm) | asp-L [periplasm] + H+ [periplasm] → H+ [cytosol] + asp-L [cytosol] | several | - | - | -
BALAt2pp: Beta-alanine transport in via proton symport (periplasm) | ala-B [periplasm] + H+ [periplasm] → H+ [cytosol] + ala-B [cytosol] | several | - | - | -
BTNt2ipp: Biotin transport via proton symport (periplasm) | Biotin [periplasm] + H+ [periplasm] → H+ [cytosol] + Biotin [cytosol] | several | - | - | -
BUTSO3abcpp: Butanesulfonate transport via ABC system (periplasm) | ATP C10H12N5O13P3 [cytosol] + H2O [cytosol] + Butanesulfonate [periplasm] → Butanesulfonate [cytosol] + ADP C10H12N5O10P2 [cytosol] + H+ [cytosol] + Phosphate [cytosol] | several | - | - | -
BUTt2rpp: Butyrate transport via proton symport, reversible (periplasm) | Butyrate (n-C4:0) [periplasm] + H+ [periplasm] ⇌ Butyrate (n-C4:0) [cytosol] + H+ [cytosol] | several | - | - | -
CBIuabcpp: Cobinamide transport via ABC system (uptake, periplasm) | ATP C10H12N5O13P3 [cytosol] + H2O [cytosol] + Cobinamide [periplasm] → ADP C10H12N5O10P2 [cytosol] + H+ [cytosol] + Cobinamide [cytosol] + Phosphate [cytosol] | several | 3.6.3.33 | - | -
CBL1abcpp: Cob(1)alamin transport via ABC system (periplasm) | ATP C10H12N5O13P3 [cytosol] + H2O [cytosol] + Cob(I)alamin [periplasm] → ADP C10H12N5O10P2 [cytosol] + H+ [cytosol] + Cob(I)alamin [cytosol] + Phosphate [cytosol] | several | 3.6.3.33 | - | -
CGLYabcpp: L-Cysteinylglycine (Cys-Gly) transport via ABC system (periplasm) | ATP C10H12N5O13P3 [cytosol] + H2O [cytosol] + Cys Gly C5H10N2O3S [periplasm] → ADP C10H12N5O10P2 [cytosol] + H+ [cytosol] + Cys Gly C5H10N2O3S [cytosol] + Phosphate [cytosol] | several | - | - | -
CHLabcpp: Choline transport via ABC system (periplasm) | ATP C10H12N5O13P3 [cytosol] + H2O [cytosol] + Choline C5H14NO [periplasm] → Choline C5H14NO [cytosol] + ADP C10H12N5O10P2 [cytosol] + H+ [cytosol] + Phosphate [cytosol] | several | - | - | -
CHLt2pp: Choline transport via proton symport (periplasm) | Choline C5H14NO [periplasm] + H+ [periplasm] → Choline C5H14NO [cytosol] + H+ [cytosol] | several | - | - | -
CHTBSptspp: Chitobiose transport via PEP:Pyr PTS (periplasm) | Phosphoenolpyruvate [cytosol] + N,N'-diacetylchitobiose [periplasm] → Pyruvate [cytosol] + Diacetylchitobiose-6-phosphate [cytosol] | several | - | - | -
CPGNabcpp: Coprogen transport via ABC system (periplasm) | ATP C10H12N5O13P3 [cytosol] + H2O [cytosol] + Coprogen [periplasm] → ADP C10H12N5O10P2 [cytosol] + H+ [cytosol] + Phosphate [cytosol] + Coprogen [cytosol] | several | - | - | -
CRNabcpp: L-carnitine transport via ABC system (periplasm) | ATP C10H12N5O13P3 [cytosol] + H2O [cytosol] + L-Carnitine [periplasm] → ADP C10H12N5O10P2 [cytosol] + H+ [cytosol] + Phosphate [cytosol] + L-Carnitine [cytosol] | several | - | - | -
CRNt2rpp: L-carnitine outward transport (H+ antiport) | L-Carnitine [periplasm] + H+ [periplasm] ⇌ H+ [cytosol] + L-Carnitine [cytosol] | several | - | - | -
CRNt7pp: Carnitine/butyrobetaine antiporter (periplasm) | Gamma-butyrobetaine [cytosol] + L-Carnitine [periplasm] → Gamma-butyrobetaine [periplasm] + L-Carnitine [cytosol] | several | - | - | -
CSNt2pp: Cytosine transport in via proton symport (periplasm) | Cytosine [periplasm] + H+ [periplasm] → H+ [cytosol] + Cytosine [cytosol] | several | - | - | -
CTBTabcpp: Crotonobetaine transport via ABC system (periplasm) | ATP C10H12N5O13P3 [cytosol] + H2O [cytosol] + Crotonobetaine [periplasm] → ADP C10H12N5O10P2 [cytosol] + H+ [cytosol] + Crotonobetaine [cytosol] + Phosphate [cytosol] | several | - | - | -
CTBTt2rpp: Cronobetaine outward transport (H+ antiport) | Crotonobetaine [periplasm] + H+ [periplasm] ⇌ H+ [cytosol] + Crotonobetaine [cytosol] | several | - | - | -
CYNTt2pp: Cyanate transport via proton symport (periplasm) | Cyanate [periplasm] + H+ [periplasm] → H+ [cytosol] + Cyanate [cytosol] | several | - | - | -
CYSDabcpp: D-cysteine uptake via ABC system (periplasm) | ATP C10H12N5O13P3 [cytosol] + H2O [cytosol] + cys-D [periplasm] → cys-D [cytosol] + ADP C10H12N5O10P2 [cytosol] + H+ [cytosol] + Phosphate [cytosol] | several | - | - | -
CYTDt2pp: Cytidine transport in via proton symport (periplasm) | Cytidine [periplasm] + H+ [periplasm] → H+ [cytosol] + Cytidine [cytosol] | several | - | - | -
DALAt2pp: D-alanine transport in via proton symport (periplasm) | ala-D [periplasm] + H+ [periplasm] → H+ [cytosol] + ala-D [cytosol] | several | - | - | -
DAPabcpp: M-diaminopimelic acid ABC transport (periplasm) | ATP C10H12N5O13P3 [cytosol] + H2O [cytosol] + Meso-2,6-Diaminoheptanedioate [periplasm] → ADP C10H12N5O10P2 [cytosol] + H+ [cytosol] + Phosphate [cytosol] + Meso-2,6-Diaminoheptanedioate [cytosol] | several | - | - | -
DCYTt2pp: Deoxycytidine transport in via proton symport (periplasm) | Deoxycytidine [periplasm] + H+ [periplasm] → H+ [cytosol] + Deoxycytidine [cytosol] | several | - | - | -
DDGLCNt2rpp: 2-dehydro-3-deoxy-D-gluconate transport via proton symport, reversible (periplasm) | 2-Dehydro-3-deoxy-D-gluconate [periplasm] + H+ [periplasm] ⇌ H+ [cytosol] + 2-Dehydro-3-deoxy-D-gluconate [cytosol] | several | - | - | -
DGSNt2pp: Deoxyguanosine transport in via proton symport (periplasm) | Deoxyguanosine [periplasm] + H+ [periplasm] → H+ [cytosol] + Deoxyguanosine [cytosol] | several | - | - | -
DHAtpp: Dihydroxyacetone transport via facilitated diffusion (periplasm) | Dihydroxyacetone [periplasm] ⇌ Dihydroxyacetone [cytosol] | several | - | - | -
DINSt2pp: Deoxyinosine transport in via proton symport (periplasm) | Deoxyinosine [periplasm] + H+ [periplasm] → H+ [cytosol] + Deoxyinosine [cytosol] | several | - | - | -
DMSOtpp: Dimethyl sulfoxide transport via diffusion (periplasm) | Dimethyl sulfoxide [periplasm] ⇌ Dimethyl sulfoxide [cytosol] | several | - | - | -
DSERt2pp: D-serine transport in via proton symport (periplasm) | H+ [periplasm] + ser-D [periplasm] → H+ [cytosol] + ser-D [cytosol] | several | - | - | -
ETHAt2pp: Ethanolamine transport in via proton symport | Ethanolamine [periplasm] + H+ [periplasm] → H+ [cytosol] + Ethanolamine [cytosol] | several | - | - | -
ETHSO3abcpp: Ethanesulfonate transport via ABC system (periplasm) | ATP C10H12N5O13P3 [cytosol] + H2O [cytosol] + Ethanesulfonate [periplasm] → ADP C10H12N5O10P2 [cytosol] + H+ [cytosol] + Ethanesulfonate [cytosol] + Phosphate [cytosol] | several | - | - | -
ETOHtrpp: Ethanol reversible transport via diffusion (periplasm) | Ethanol [periplasm] ⇌ Ethanol [cytosol] | several | - | - | -
F6Pt6_2pp: Fructose-6-phosphate transport via phosphate antiport (periplasm) | 2 Phosphate [cytosol] + D-Fructose 6-phosphate [periplasm] → 2 Phosphate [periplasm] + D-Fructose 6-phosphate [cytosol] | several | - | - | -
FALDtpp: Formaldehyde transport via diffusion (periplasm) | Formaldehyde [periplasm] ⇌ Formaldehyde [cytosol] | several | - | - | -
FEENTERtpp: Enterochelin transport (secretion) | Enterochelin [cytosol] + H+ [periplasm] → H+ [cytosol] + Enterochelin [periplasm] | several | - | - | -
FRULYSt2pp: Fructoselysine transport via proton symport (periplasm) | Fructoselysine [periplasm] + H+ [periplasm] → H+ [cytosol] + Fructoselysine [cytosol] | several | - | - | -
FRUURt2rpp: D-fructuronate transport via proton symport, reversible (periplasm) | D-Fructuronate [periplasm] + H+ [periplasm] ⇌ H+ [cytosol] + D-Fructuronate [cytosol] | several | - | - | -
FRUpts2pp: Fructose transport via PEP:Pyr PTS (f6p generating) (periplasm) | Phosphoenolpyruvate [cytosol] + D-Fructose [periplasm] → Pyruvate [cytosol] + D-Fructose 6-phosphate [cytosol] | several | - | - | -
FRUptspp: D-fructose transport via PEP:Pyr PTS (periplasm) | Phosphoenolpyruvate [cytosol] + D-Fructose [periplasm] → Pyruvate [cytosol] + D-Fructose 1-phosphate [cytosol] | several | - | - | -
FUCtpp: L-fucose transport via proton symport (periplasm) | fuc-L [periplasm] + H+ [periplasm] ⇌ H+ [cytosol] + fuc-L [cytosol] | several | - | - | -
FUMt2_2pp: Fumarate transport via proton symport (2 H) (periplasm) | Fumarate [periplasm] + 2 H+ [periplasm] → 2 H+ [cytosol] + Fumarate [cytosol] | several | - | - | -
FUMt2_3pp: Fumarate transport via proton symport (3 H) (periplasm) | Fumarate [periplasm] + 3 H+ [periplasm] → 3 H+ [cytosol] + Fumarate [cytosol] | several | - | - | -
G3PCabcpp: Sn-glycerol-3-phosphocholine transport via ABC system (periplasm) | ATP C10H12N5O13P3 [cytosol] + H2O [cytosol] + Sn-Glycero-3-phosphocholine [periplasm] → Sn-Glycero-3-phosphocholine [cytosol] + ADP C10H12N5O10P2 [cytosol] + H+ [cytosol] + Phosphate [cytosol] | several | - | - | -
G3PEabcpp: Sn-glycerol-3-phosphoethanolamine transport via ABC system (periplasm) | ATP C10H12N5O13P3 [cytosol] + H2O [cytosol] + Sn-Glycero-3-phosphoethanolamine [periplasm] → Sn-Glycero-3-phosphoethanolamine [cytosol] + ADP C10H12N5O10P2 [cytosol] + H+ [cytosol] + Phosphate [cytosol] | several | - | - | -
G3PGabcpp: Sn-glycerol-3-phosphoglycerol transport via ABC system (periplasm) | ATP C10H12N5O13P3 [cytosol] + H2O [cytosol] + Glycerophosphoglycerol [periplasm] → ADP C10H12N5O10P2 [cytosol] + H+ [cytosol] + Glycerophosphoglycerol [cytosol] + Phosphate [cytosol] | several | - | - | -
G3PIabcpp: Sn-glycerol-3-phosphoethanolamine transport via ABC system (periplasm) | ATP C10H12N5O13P3 [cytosol] + H2O [cytosol] + Sn-Glycero-3-phospho-1-inositol [periplasm] → Sn-Glycero-3-phospho-1-inositol [cytosol] + ADP C10H12N5O10P2 [cytosol] + H+ [cytosol] + Phosphate [cytosol] | several | - | - | -
G3PSabcpp: Sn-glycerol-3-phosphoserine transport via ABC system (periplasm) | ATP C10H12N5O13P3 [cytosol] + H2O [cytosol] + Glycerophosphoserine [periplasm] → ADP C10H12N5O10P2 [cytosol] + H+ [cytosol] + Phosphate [cytosol] + Glycerophosphoserine [cytosol] | several | - | - | -
G6Pt6_2pp: Glucose-6-phosphate transport via phosphate antiport (periplasm) | 2 Phosphate [cytosol] + D-Glucose 6-phosphate [periplasm] → D-Glucose 6-phosphate [cytosol] + 2 Phosphate [periplasm] | several | - | - | -
GALCTNLt2pp: L-galactonate transport via proton symport (periplasm) | galctn-L [periplasm] + H+ [periplasm] → H+ [cytosol] + galctn-L [cytosol] | several | - | - | -
GALCTNt2pp: D-galactonate transport via proton symport (periplasm) | galctn-D [periplasm] + H+ [periplasm] → galctn-D [cytosol] + H+ [cytosol] | several | - | - | -
GALTptspp: Galactitol transport via PEP:Pyr PTS (periplasm) | Phosphoenolpyruvate [cytosol] + Galactitol [periplasm] → Pyruvate [cytosol] + Galactitol 1-phosphate [cytosol] | several | - | - | -
GALURt2rpp: D-galacturonate transport via proton symport, reversible (periplasm) | D-Galacturonate [periplasm] + H+ [periplasm] ⇌ D-Galacturonate [cytosol] + H+ [cytosol] | several | - | - | -
GALabcpp: D-galactose transport via ABC system (periplasm) | ATP C10H12N5O13P3 [cytosol] + H2O [cytosol] + D-Galactose [periplasm] → ADP C10H12N5O10P2 [cytosol] + H+ [cytosol] + D-Galactose [cytosol] + Phosphate [cytosol] | several | 3.6.3.17 | - | -
GALt2pp: D-galactose transport in via proton symport (periplasm) | D-Galactose [periplasm] + H+ [periplasm] → H+ [cytosol] + D-Galactose [cytosol] | several | - | - | -
GAM6Pt6_2pp: D-Glucosamine 6-phosphate transport via phosphate antiport (periplasm) | 2 Phosphate [cytosol] + D-Glucosamine 6-phosphate [periplasm] → D-Glucosamine 6-phosphate [cytosol] + 2 Phosphate [periplasm] | several | - | - | -
GAMptspp: D-glucosamine transport via PEP:Pyr PTS (periplasm) | Phosphoenolpyruvate [cytosol] + D-Glucosamine [periplasm] → Pyruvate [cytosol] + D-Glucosamine 6-phosphate [cytosol] | several | - | - | -
GLCNt2rpp: D-gluconate transport via proton symport, reversible (periplasm) | D-Gluconate [periplasm] + H+ [periplasm] ⇌ H+ [cytosol] + D-Gluconate [cytosol] | several | - | - | -
GLCRt2rpp: D-glucarate transport via proton symport, reversible (periplasm) | D-Glucarate [periplasm] + H+ [periplasm] ⇌ H+ [cytosol] + D-Glucarate [cytosol] | several | - | - | -
GLCURt2rpp: D-glucuronate transport via proton symport, reversible (periplasm) | D-Glucuronate [periplasm] + H+ [periplasm] ⇌ H+ [cytosol] + D-Glucuronate [cytosol] | several | - | - | -
GLCabcpp: D-glucose transport via ABC system (periplasm) | ATP C10H12N5O13P3 [cytosol] + H2O [cytosol] + glc-D [periplasm] → ADP C10H12N5O10P2 [cytosol] + H+ [cytosol] + Phosphate [cytosol] + glc-D [cytosol] | several | 3.6.3.17 | - | -
GLCptspp: D-glucose transport via PEP:Pyr PTS (periplasm) | Phosphoenolpyruvate [cytosol] + glc-D [periplasm] → Pyruvate [cytosol] + D-Glucose 6-phosphate [cytosol] | several | - | - | -
GLCt2pp: D-glucose transport in via proton symport (periplasm) | glc-D [periplasm] + H+ [periplasm] → H+ [cytosol] + glc-D [cytosol] | several | - | - | -
GLNabcpp: L-glutamine transport via ABC system (periplasm) | ATP C10H12N5O13P3 [cytosol] + H2O [cytosol] + gln-L [periplasm] → ADP C10H12N5O10P2 [cytosol] + H+ [cytosol] + Phosphate [cytosol] + gln-L [cytosol] | several | 3.6.3.21 | - | -
GLUabcpp: L-glutamate transport via ABC system (periplasm) | ATP C10H12N5O13P3 [cytosol] + H2O [cytosol] + glu-L [periplasm] → ADP C10H12N5O10P2 [cytosol] + H+ [cytosol] + glu-L [cytosol] + Phosphate [cytosol] | several | 3.6.3.21 | - | -
GLUABUTt7pp: 4-aminobutyrate/glutamate antiport (periplasm) | 4-Aminobutanoate [cytosol] + glu-L [periplasm] ⇌ glu-L [cytosol] + 4-Aminobutanoate [periplasm] | several | - | - | -
ABUTt2pp: 4-aminobutyrate transport in via proton symport (periplasm) | 4-Aminobutanoate [periplasm] + H+ [periplasm] → H+ [cytosol] + 4-Aminobutanoate [cytosol] | several | - | - | -
GLUt2rpp: L-glutamate transport via proton symport, reversible (periplasm) | glu-L [periplasm] + H+ [periplasm] ⇌ H+ [cytosol] + glu-L [cytosol] | several | - | - | -
GLUt4pp: Na+/glutamate symport (periplasm) | glu-L [periplasm] + Sodium [periplasm] → glu-L [cytosol] + Sodium [cytosol] | several | - | - | -
GLYALDtpp: Glyceraldehyde facilitated diffusion (periplasm) | D-Glyceraldehyde [periplasm] ⇌ D-Glyceraldehyde [cytosol] | several | - | - | -
GLYBabcpp: Glycine betaine transport via ABC system (periplasm) | ATP C10H12N5O13P3 [cytosol] + H2O [cytosol] + Glycine betaine [periplasm] → ADP C10H12N5O10P2 [cytosol] + H+ [cytosol] + Glycine betaine [cytosol] + Phosphate [cytosol] | several | - | - | -
GLYBt2pp: Glycine betaine transport via proton symport (periplasm) | Glycine betaine [periplasm] + H+ [periplasm] → H+ [cytosol] + Glycine betaine [cytosol] | several | - | - | -
GLYC2Pabcpp: Sn-Glycerol 2-phosphate transport via ABC system (periplasm) | ATP C10H12N5O13P3 [cytosol] + H2O [cytosol] + Glycerol 2-phosphate [periplasm] → ADP C10H12N5O10P2 [cytosol] + H+ [cytosol] + Glycerol 2-phosphate [cytosol] + Phosphate [cytosol] | several | - | - | -
GLYC3Pabcpp: Sn-Glycerol 3-phosphate transport via ABC system (periplasm) | ATP C10H12N5O13P3 [cytosol] + H2O [cytosol] + Glycerol 3-phosphate [periplasm] → ADP C10H12N5O10P2 [cytosol] + H+ [cytosol] + Phosphate [cytosol] + Glycerol 3-phosphate [cytosol] | several | 3.6.3.20 | - | -
GLYC3Pt6pp: Glycerol-3-phosphate : phosphate antiporter (periplasm) | Phosphate [cytosol] + Glycerol 3-phosphate [periplasm] → Phosphate [periplasm] + Glycerol 3-phosphate [cytosol] | several | - | - | -
GLYCAt2rpp: D-glycerate transport via proton symport, reversible (periplasm) | (R)-Glycerate [periplasm] + H+ [periplasm] ⇌ H+ [cytosol] + (R)-Glycerate [cytosol] | several | - | - | -
GLYCLTt2rpp: Glycolate transport via proton symport, reversible (periplasm) | Glycolate C2H3O3 [periplasm] + H+ [periplasm] ⇌ H+ [cytosol] + Glycolate C2H3O3 [cytosol] | several | - | - | -
GLYCLTt4pp: Glycolate transport via sodium symport (periplasm) | Glycolate C2H3O3 [periplasm] + Sodium [periplasm] → Sodium [cytosol] + Glycolate C2H3O3 [cytosol] | several | - | - | -